One subsystem of Path2Models BMID000000142112, a genome-scale metabolic model of Geitlerinema sp. PCC 7407: 24 reactions and 34 genes.
The model assigns no subsystems; reactions are grouped by the KEGG pathway of their KEGG reaction, so a group may be only a fragment of its pathway. Arrows are two-way because the pipeline did not curate directions.

reaction | equation | compartment | EC | gene rule | PMID
D-fructose-1,6-bisphosphate D-glyceraldehyde-3-phosphate-lyase (glycerone-phosphate-forming) | D-fructofuranose 1,6-bisphosphate(4-) <=> D-glyceraldehyde 3-phosphate + glycerone phosphate | intracellular | 4.1.2.13 | GEI7407_1229 | -
ATP:D-fructose-6-phosphate 1-phosphotransferase | H(+) + D-fructofuranose 1,6-bisphosphate(4-) + ADP <=> ATP + beta-D-fructofuranose 6-phosphate(2-) | intracellular | 2.7.1.11 | GEI7407_2097 or GEI7407_0728 or GEI7407_1319 | -
D-Fructose-1,6-bisphosphate 1-phosphohydrolase | H2O + D-fructofuranose 1,6-bisphosphate(4-) <=> beta-D-fructofuranose 6-phosphate(2-) + phosphate | intracellular | 3.1.3.11 | GEI7407_0728 or GEI7407_1319 or GEI7407_2097 | -
Acetate:CoA ligase (AMP-forming) | diphosphate(3-) + AMP + acetyl-CoA(4-) <=> CoA + acetate + ATP | intracellular | 6.2.1.1 | GEI7407_3086 | -
ATP:acetate phosphotransferase | acetyl phosphate(2-) + ADP <=> acetate + ATP | intracellular | 2.7.2.1, 2.7.2.15 | GEI7407_0479 | -
(S)-malate:NAD+ oxidoreductase | H(+) + NADH(2-) + oxaloacetate <=> NAD(+) + (S)-malate | intracellular | 1.1.1.299, 1.1.1.37, 1.1.1.38 | GEI7407_3380 | -
3-Phospho-D-glycerate:NAD+ 2-oxidoreductase | H(+) + NADH(2-) + 3-phospho-hydroxypyruvate <=> 3-phospho-D-glycerate + NAD(+) | intracellular | 1.1.1.95 | GEI7407_0632 | -
2-Phospho-D-glycerate 2,3-phosphomutase | 3-phospho-D-glycerate <=> 2-phospho-D-glycerate | intracellular | 5.4.2.1, 5.4.2.4 | GEI7407_0571 or GEI7407_2459 or GEI7407_2748 | -
2-phospho-D-glycerate hydro-lyase (phosphoenolpyruvate-forming) | H2O + phosphoenolpyruvate <=> 2-phospho-D-glycerate | intracellular | 4.2.1.11 | GEI7407_3615 | -
S-(hydroxymethyl)glutathione dehydrogenase | H(+) + NADH(2-) + S-formylglutathionate(1-) <=> S-(hydroxymethyl)glutathione(1-) + NAD(+) | intracellular | 1.-.-.-, 1.1.1.284 | GEI7407_3451 | -
methanol:NAD+ oxidoreductase | H(+) + NADH(2-) + formaldehyde <=> methanol + NAD(+) | intracellular | 1.1.1.244 | GEI7407_1834 | -
Methanol:oxygen oxidereductase | hydrogen peroxide + formaldehyde <=> methanol + dioxygen | intracellular | 1.1.3.13 | GEI7407_1834 | -
methanol:ferricytochrome-c oxidoreductase | 2 H(+) + 2 ferrocytochrome c + formaldehyde <=> methanol + 2 ferricytochrome c | intracellular | 1.1.2.7 | GEI7407_1834 | -
phosphate:oxaloacetate carboxy-lyase (adding phosphate;phosphoenolpyruvate-forming) | H(+) + oxaloacetate + phosphate <=> CO(2) + H2O + phosphoenolpyruvate | intracellular | 4.1.1.31 | GEI7407_3411 or GEI7407_0977 | -
pyruvate:ferredoxin 2-oxidoreductase (CoA-acetylating) | H(+) + CO(2) + reduced ferredoxin + acetyl-CoA(4-) <=> CoA + oxidized ferredoxin + pyruvate | intracellular | 1.2.7.-, 1.2.7.1 | GEI7407_1183 or GEI7407_1189 or GEI7407_2555 or GEI7407_2776 or GEI7407_1923 | -
ATP:pyruvate,water phosphotransferase | H2O + pyruvate + ATP <=> 2 H(+) + AMP + phosphoenolpyruvate + phosphate | intracellular | 2.7.9.2 | GEI7407_1688 or GEI7407_2336 or GEI7407_3847 or GEI7407_0396 or GEI7407_1071 | -
S-Formylglutathione hydrolase | H2O + S-formylglutathionate(1-) <=> H(+) + formate + glutathione | intracellular | 3.1.2.12 | GEI7407_3449 | -
Hydrogen:Coenzyme F420 oxidoreductase | H(+) + reduced coenzyme F420 <=> H(+) + coenzyme gamma-F420-2(4-) + H2 | intracellular | 1.12.98.1 | GEI7407_0463 | -
Coenzyme B:coenzyme M:methanophenazine oxidoreductase | methanophenazine + coenzyme M + Coenzyme B <=> CoM-S-S-CoB(4-) + dihydromethanophenazine | intracellular | 1.8.98.1 | GEI7407_2962 | -
(R)-2-phospho-3-sulfolactate phosphohydrolase | (2R)-2-O-phosphonato-3-sulfonatolactate(4-) + H2O <=> (R)-3-sulfolactate + phosphate | intracellular | 3.1.3.71 | GEI7407_0726 | -
4-hydroxyphenylpyruvate:5-amino-6-(D-ribitylamino)uracil 4-hydroxybenzyltransferase | 3 H(+) + NH4(+) + 7,8-didemethyl-8-hydroxy-5-deazariboflavin + oxalate(2-) + 2 5'-deoxyadenosine + 2 L-methionine zwitterion <=> H(+) + 3-(4-hydroxyphenyl)pyruvate + 2 S-adenosyl-L-methionine + H2O + 5-amino-6-(D-ribitylamino)uracil | intracellular | 2.5.1.77 | GEI7407_1065 or GEI7407_2659 | -
5,10-Methylenetetrahydrofolate:glycine hydroxymethyltransferase | (6R)-5,10-methylenetetrahydrofolate + H2O + glycine <=> L-serine + (6S)-5,6,7,8-tetrahydrofolate | intracellular | 2.1.2.1 | GEI7407_0006 or GEI7407_0777 | -
5,10-methylenetetrahydromethanopterin:glycine hydroxymethyltransferase | H2O + glycine + 5,10-methylenetetrahydromethanopterin(3-) <=> L-serine + 5,6,7,8-tetrahydromethanopterin(3-) | intracellular | 2.1.2.-, 2.1.2.1 | GEI7407_0006 | -
L-Serine:glyoxylate aminotransferase | L-serine + glyoxylate <=> glycine + 3-hydroxypyruvate | intracellular | 2.6.1.45 | GEI7407_0006 | -

Subsystem: Methane metabolism